Cardiolipin Biosynthesis CL(10:0/20:0/i-20:0/21:0) (SMP0179019, PW180711)

Organism: Homo sapiens
Category: Metabolite Pathway / Metabolic

Summary
Cardiolipin (CL) is an important component of the inner mitochondrial membrane where it constitutes about 20% of the total lipid composition. It is essential for the optimal function of numerous enzymes that are involved in mitochondrial energy metabolism (Wikipedia). Cardiolipin biosynthesis occurs mainly in the mitochondria, but there also exists an alternative synthesis route for CDP-diacylglycerol that takes place in the endoplasmic reticulum. This second route may supplement this pathway. All membrane-localized enzymes are coloured dark green in the image. First, dihydroxyacetone phosphate (or glycerone phosphate) from glycolysis is used by the cytosolic enzyme glycerol-3-phosphate dehydrogenase [NAD(+)] to synthesize sn-glycerol 3-phosphate. Second, the mitochondrial outer membrane enzyme glycerol-3-phosphate acyltransferase esterifies an acyl-group to the sn-1 position of sn-glycerol 3-phosphate to form 1-acyl-sn-glycerol 3-phosphate (lysophosphatidic acid or LPA). Third, the enzyme 1-acyl-sn-glycerol-3-phosphate acyltransferase converts LPA into phosphatidic acid (PA or 1,2-diacyl-sn-glycerol 3-phosphate) by esterifying an acyl-group to the sn-2 position of the glycerol backbone. PA is then transferred to the inner mitochondrial membrane to continue cardiolipin synthesis. Fourth, magnesium-dependent phosphatidate cytidylyltransferase catalyzes the conversion of PA into CDP-diacylglycerol. Fifth, CDP-diacylglycerol--glycerol-3-phosphate 3-phosphatidyltransferase synthesizes phosphatidylglycerophosphate (PGP). Sixth, phosphatidylglycerophosphatase and protein-tyrosine phosphatase dephosphorylates PGP to form phosphatidylglycerol (PG). Last, cardiolipin synthase catalyzes the synthesis of cardiolipin by transferring a phosphatidyl group from a second CDP-diacylglycerol to PG. It requires a divalent metal cation cofactor.

References
PMID 16678169, PMID 21173190, PMID 22409430, PMID 18238778, PMID 16460752, PMID 24549054, PMID 7772607, PMID 14702039, PMID 17974005